One subsystem of GCF_000203855.3_ASM20385v3_genomic (zimmmermann-kogadeeva-group/GEMsembler), a genome-scale metabolic model of an organism or community that the file does not name: 11 reactions and 4 genes.

1. 3-Phospho-D-erythronate hydro-lyase, EC 4.2.1.11
   3-Phospho-D-erythronate <=> H2O + Phosphoenol-4-deoxy-3-tetrulosonate  (cytosol)
   Genes: NC_004567.2_728190_729482 or NC_004567.2_1741103_1739856
   KEGG R04206; MetaNetX MNXR108733

2. ATP:(R)-glycerate 2-phosphotransferase, EC 2.7.1.31
   ATP + Glycerate => H+ + ADP + 2-Phospho-D-glycerate  (cytosol)
   Genes: NC_004567.2_2906554_2905460
   KEGG R08572; MetaNetX MNXR100329

3. 2-phospho-D-glycerate hydro-lyase (phosphoenolpyruvate-forming), EC 4.2.1.11
   2-Phospho-D-glycerate <=> H2O + Phosphoenolpyruvate  (cytosol)
   Genes: NC_004567.2_728190_729482 or NC_004567.2_1741103_1739856
   KEGG R00658; MetaNetX MNXR97932

4. ATP:pyruvate 2-O-phosphotransferase, EC 2.7.1.40
   H+ + ADP + Phosphoenolpyruvate => Pyruvate + ATP  (cytosol)
   Genes: NC_004567.2_1713566_1711824
   KEGG R00200; MetaNetX MNXR103371

5. GTP:pyruvate 2-O-phosphotransferase, EC 2.7.1.40
   H+ + Phosphoenolpyruvate + GDP => Pyruvate + GTP  (cytosol)
   Genes: NC_004567.2_1713566_1711824
   KEGG R00430; MetaNetX MNXR100460

6. CTP:pyruvate 2-O-phosphotransferase, EC 2.7.1.40
   H+ + Phosphoenolpyruvate + CDP => Pyruvate + CTP  (cytosol)
   Genes: NC_004567.2_1713566_1711824
   KEGG R00572; MetaNetX MNXR103373

7. UTP:pyruvate 2-O-phosphotransferase, EC 2.7.1.40
   H+ + UDP + Phosphoenolpyruvate => Pyruvate + UTP  (cytosol)
   Genes: NC_004567.2_1713566_1711824
   KEGG R00659; MetaNetX MNXR103372

8. ITP:pyruvate 2-O-phosphotransferase, EC 2.7.1.40
   H+ + Phosphoenolpyruvate + IDP => Pyruvate + ITP  (cytosol)
   Genes: NC_004567.2_1713566_1711824
   KEGG R00724; MetaNetX MNXR103374

9. dATP:pyruvate 2-O-phosphotransferase, EC 2.7.1.40
   H+ + Phosphoenolpyruvate + dADP => Pyruvate + dATP  (cytosol)
   Genes: NC_004567.2_1713566_1711824
   KEGG R01138; MetaNetX MNXR97145

10. dGTP:pyruvate 2-O-phosphotransferase, EC 2.7.1.40
   H+ + Phosphoenolpyruvate + dGDP => Pyruvate + dGTP  (cytosol)
   Genes: NC_004567.2_1713566_1711824
   KEGG R01858; MetaNetX MNXR95613

11. NTP:pyruvate O2-phosphotransferase, EC 2.7.1.40
   H+ + Phosphoenolpyruvate + NDP => Pyruvate + NTP  (cytosol)
   Genes: NC_004567.2_1713566_1711824
   KEGG R02320; MetaNetX MNXR107441

Genes: NC_004567.2_1713566_1711824, NC_004567.2_728190_729482, NC_004567.2_1741103_1739856, NC_004567.2_2906554_2905460

Subsystem: Entner-Doudoroff pathway II (non-phosphorylative)